Genome-scale model of Yarrowia lipolytica W29 (yhong075-sketch/iyali26_gem): Transport, envelope
Organism: Yarrowia lipolytica
24 reactions and 1 gene.

1. (1-3)-beta-D-glucan transport
   (1-3)-beta-D-glucan [endosome] ⇌ (1-3)-beta-D-glucan [cytoplasm]

2. choline transport
   choline [endosome] ⇌ choline [cytoplasm]
   Rhea 32751, 32752; MetaNetX MNXR198906

3. ergosterol transport
   ergosterol [cytoplasm] ⇌ ergosterol [endosome]
   MetaNetX MNXR97950

4. zymosterol transport
   zymosterol [endosome] ⇌ zymosterol [cytoplasm]
   MetaNetX MNXR105285

5. ATP transport, cytoplasm-cell envelope
   ATP [cytoplasm] ⇌ ATP [endosome]
   Rhea 75687, 75688; MetaNetX MNXR96140

6. ADP transport, cytoplasm-cell envelope
   ADP [cytoplasm] ⇌ ADP [endosome]
   Rhea 75783, 75784; MetaNetX MNXR95484

7. H+ transport, cytoplasm-cell envelope
   H+_p+1 [cytoplasm] ⇌ H+_p+1 [endosome]
   MetaNetX MNXR02

8. H2O transport, cytoplasm-cell envelope
   H2O [cytoplasm] ⇌ H2O [endosome]
   Rhea 29667, 29668; MetaNetX MNXR98641

9. phosphate transport, cytoplasm-cell envelope
   phosphate [cytoplasm] ⇌ phosphate [endosome]
   Rhea 32823, 32824; MetaNetX MNXR146072

10. sn-glycero-3-phosphocholine transport, cell envelope-cytoplasm
   sn-glycero-3-phosphocholine [endosome] ⇌ sn-glycero-3-phosphocholine [cytoplasm]

11. 1-(sn-glycero-3-phospho)-1D-myo-inositol transport, cell envelope-cytoplasm
   1-(sn-glycero-3-phospho)-1D-myo-inositol [endosome] ⇌ 1-(sn-glycero-3-phospho)-1D-myo-inositol [cytoplasm]
   Rhea 32915, 32916; MetaNetX MNXR99888

12. palmitate transport, cell envelope-cytoplasm
   palmitate [endosome] ⇌ palmitate [cytoplasm]

13. palmitoleate transport, cell envelope-cytoplasm
   palmitoleate [endosome] ⇌ palmitoleate [cytoplasm]

14. stearate transport, cell envelope-cytoplasm
   stearate [endosome] ⇌ stearate [cytoplasm]

15. oleate transport, cell envelope-cytoplasm
   oleate [endosome] ⇌ oleate [cytoplasm]

16. icosanoyl-CoA transport, cell envelope-cytoplasm
   icosanoyl-CoA [endosome] ⇌ icosanoyl-CoA [cytoplasm]

17. docosanoyl-CoA transport, cell envelope-cytoplasm
   docosanoyl-CoA [endosome] ⇌ docosanoyl-CoA [cytoplasm]

18. tetracosanoyl-CoA transport, cell envelope-cytoplasm
   tetracosanoyl-CoA [endosome] ⇌ tetracosanoyl-CoA [cytoplasm]
   MetaNetX MNXR188325

19. hexacosanoyl-CoA transport, cell envelope-cytoplasm
   hexacosanoyl-CoA [endosome] ⇌ hexacosanoyl-CoA [cytoplasm]

20. 1-phosphatidyl-1D-myo-inositol 4,5-bisphosphate transport, cell envelope-cytoplasm
   1-phosphatidyl-1D-myo-inositol 4,5-bisphosphate [endosome] ⇌ 1-phosphatidyl-1D-myo-inositol 4,5-bisphosphate [cytoplasm]

21. 1-phosphatidyl-1D-myo-inositol 4-phosphate transport, cell envelope-cytoplasm
   1-phosphatidyl-1D-myo-inositol 4-phosphate [endosome] ⇌ 1-phosphatidyl-1D-myo-inositol 4-phosphate [cytoplasm]

22. phosphatidylcholine transport, EC 7.6.2.1
   phosphatidylcholine [cytoplasm] ⇌ phosphatidylcholine [endosome]
   Genes: YALI1_C00694g [YALI1C00694g]
   MetaNetX MNXR156961

23. phosphatidylethanolamine transport, EC 7.6.2.1
   phosphatidylethanolamine [cytoplasm] ⇌ phosphatidylethanolamine [endosome]
   Genes: YALI1_C00694g [YALI1C00694g]
   MetaNetX MNXR102504

24. phosphatidyl-L-serine transport, EC 7.6.2.1
   phosphatidyl-L-serine [cytoplasm] ⇌ 1-acylglycerophosphoethanolamine [endosome]
   Genes: YALI1_C00694g [YALI1C00694g]